BiGGr 562_46743: Purine metabolism
Organism: Escherichia coli (genome 562.46743)
3 reactions and 2 genes.
The model file names no subsystems; reactions are grouped by the subsystem or pathway that their identifiers have in BiGG, VMH, KEGG or MetaCyc, so a group may be only a fragment of its pathway.

1. guanylate cyclase (GUAC), EC 4.6.1.1, 4.6.1.2
   GTP(4-) → 3',5'-cyclic GMP(1-) + diphosphate(3-)  (cytosol)
   Rhea 13665

2. guanosine-5'-triphosphate,3'-diphosphate diphosphatase (GDTP), EC 3.6.1.11, 3.6.1.40
   guanosine 3'-diphosphate 5'-triphosphate(7-) + H2O → hydron + phosphate + guanosine 3',5'-bis(diphosphate)(6-)  (cytosol)
   Genes: CICGLJBL_05307
   Rhea 13073

3. guanine deaminase (GUAD_1), EC 3.5.4.3
   guanine + H2O + hydron → ammonium + 7H-xanthine  (cytosol)
   Genes: CICGLJBL_00927